Organism: Mus musculus
Category: Metabolic

Steps
1. NADH + Dihydroxyacetone phosphate + Hydrogen Ion => NAD + Glycerol 3-phosphate; catalyst: Glycerol-3-phosphate dehydrogenase [NAD(+)], cytoplasmic (Gpd1)
2. Docosanoyl-CoA + Glycerol 3-phosphate => Coenzyme A + LPA(22:0/0:0); catalyst: Glycerol-3-phosphate acyltransferase 1, mitochondrial (Gpam)
3. Transport: LPA(22:0/0:0) [Mitochondrial Outer Membrane] => LPA(22:0/0:0) [Endoplasmic Reticulum Membrane]
4. Anteisopentacosanoyl-CoA + LPA(22:0/0:0) => Coenzyme A + PA(22:0/a-25:0); catalyst: 1-acyl-sn-glycerol-3-phosphate acyltransferase beta (Agpat2)
5. Water + PA(22:0/a-25:0) => DG(22:0/a-25:0/0:0) + Phosphate; catalyst: Phosphatidate phosphatase LPIN1 (Lpin1)
6. DG(22:0/a-25:0/0:0) + Isopentadecanoyl-CoA => Coenzyme A + TG(22:0/a-25:0/i-15:0); catalyst: Diacylglycerol O-acyltransferase 1 (Dgat1)

Linked pathways
Glycolysis via Dihydroxyacetone phosphate

Proteins
Diacylglycerol O-acyltransferase 1 (Dgat1, Q9Z2A7); Glycerol-3-phosphate acyltransferase 1, mitochondrial (Gpam, Q61586); Phosphatidate phosphatase LPIN1 (Lpin1, Q91ZP3); 1-acyl-sn-glycerol-3-phosphate acyltransferase beta (Agpat2, Q8K3K7); Glycerol-3-phosphate dehydrogenase [NAD(+)], cytoplasmic (Gpd1, P13707)

Metabolites
Anteisopentacosanoyl-CoA; Coenzyme A; DG(22:0/a-25:0/0:0); Dihydroxyacetone phosphate; Docosanoyl-CoA; Glycerol 3-phosphate; Hydrogen Ion; Isopentadecanoyl-CoA; LPA(22:0/0:0); NAD; NADH; PA(22:0/a-25:0); Phosphate; TG(22:0/a-25:0/i-15:0); Water

Summary
A triglyceride (TG, triacylglycerol, TAG, or triacylglyceride) is an ester derived from glycerol and three fatty acids. Triglycerides are the main constituents of body fat in humans and other animals, as well as vegetable fat. They are also present in the blood to enable the bidirectional transference of adipose fat and blood glucose from the liver, and are a major component of human skin oils (Wikipedia). De novo biosynthesis of triglycerides is also known as the phosphatidic acid pathway, and it is mainly associated with the liver and adipose tissue. All membrane-localized enzymes are coloured dark green in the image. First, dihydroxyacetone phosphate (or glycerone phosphate) from glycolysis is used by the cytosolic enzyme glycerol-3-phosphate dehydrogenase [NAD(+)] to synthesize sn-glycerol 3-phosphate. Second, the mitochondrial outer membrane enzyme glycerol-3-phosphate acyltransferase esterifies an acyl-group to the sn-1 position of sn-glycerol 3-phosphate to form 1-acyl-sn-glycerol 3-phosphate (lysophosphatidic acid or LPA). The next three steps are localized to the endoplasmic reticulum membrane. The enzyme 1-acyl-sn-glycerol-3-phosphate acyltransferase converts LPA into phosphatidic acid (1,2-diacyl-sn-glycerol 3-phosphate) by esterifying an acyl-group to the sn-2 position of the glycerol backbone. Next, magnesium-dependent phosphatidate phosphatase catalyzes the conversion of phosphatidic acid into diacylglycerol. Last, the enzyme diacylglycerol O-acyltransferase synthesizes triacylglycerol from diacylglycerol and a fatty acyl-CoA.

Pathway: De Novo Triacylglycerol Biosynthesis TG(22:0/a-25:0/i-15:0) (SMP0102667, PW103707)